Pseudomonas_E_yamanorum_MAG_01_testmultiplegenomes (TheMEMOLab/SalmonMicrobialGenomeAtlas_SMGA): Unassigned
Organism: an organism or community that the file does not name
4 reactions and 9 genes.

reaction | equation | compartment | EC | gene rule | PMID
Propinol Adenylate:Coa Ligase (AMP-Forming) Ec:6.2.1.17 Ec:6.2.1.1 | Propinol adenylate + CoA ⇌ AMP + H+ + Propanoyl-CoA | cytosol | - | Pseudomonas_E_yamanorum_MAG_01__testmultiplegenomes.RAST.CDS.2343 or Pseudomonas_E_yamanorum_MAG_01__testmultiplegenomes.RAST.CDS.3515 | -
ATP:(R)-Glycerate 3-Phosphotransferase Ec:2.7.1.31 | ATP + D-glycerate → 3-Phospho-D-glycerate + ADP + H+ | cytosol | - | Pseudomonas_E_yamanorum_MAG_01__testmultiplegenomes.RAST.CDS.613 or Pseudomonas_E_yamanorum_MAG_01__testmultiplegenomes.RAST.CDS.502 or Pseudomonas_E_yamanorum_MAG_01__testmultiplegenomes.RAST.CDS.2576 | -
Isocitrate:NADP+ Oxidoreductase (Decarboxylating) Ec:1.1.1.42 | Isocitrate + NADP+ ⇌ oxalatosuccinate(3-) + H+ + NADPH | cytosol | 1.1.1.42 | Pseudomonas_E_yamanorum_MAG_01__testmultiplegenomes.RAST.CDS.28 or Pseudomonas_E_yamanorum_MAG_01__testmultiplegenomes.RAST.CDS.1117 or Pseudomonas_E_yamanorum_MAG_01__testmultiplegenomes.RAST.CDS.29 or Pseudomonas_E_yamanorum_MAG_01__testmultiplegenomes.RAST.CDS.138 | -
Oxalosuccinate:NADP+ Oxidoreductase (Decarboxylating) Ec:1.1.1.42 | oxalatosuccinate(3-) + H+ → 2-Oxoglutarate + CO2 | cytosol | 1.1.1.42 | Pseudomonas_E_yamanorum_MAG_01__testmultiplegenomes.RAST.CDS.138 or Pseudomonas_E_yamanorum_MAG_01__testmultiplegenomes.RAST.CDS.29 or Pseudomonas_E_yamanorum_MAG_01__testmultiplegenomes.RAST.CDS.1117 or Pseudomonas_E_yamanorum_MAG_01__testmultiplegenomes.RAST.CDS.28 | -

Genes: Pseudomonas_E_yamanorum_MAG_01__testmultiplegenomes.RAST.CDS.138, Pseudomonas_E_yamanorum_MAG_01__testmultiplegenomes.RAST.CDS.29, Pseudomonas_E_yamanorum_MAG_01__testmultiplegenomes.RAST.CDS.1117, Pseudomonas_E_yamanorum_MAG_01__testmultiplegenomes.RAST.CDS.28, Pseudomonas_E_yamanorum_MAG_01__testmultiplegenomes.RAST.CDS.2343, Pseudomonas_E_yamanorum_MAG_01__testmultiplegenomes.RAST.CDS.3515, Pseudomonas_E_yamanorum_MAG_01__testmultiplegenomes.RAST.CDS.613, Pseudomonas_E_yamanorum_MAG_01__testmultiplegenomes.RAST.CDS.502, Pseudomonas_E_yamanorum_MAG_01__testmultiplegenomes.RAST.CDS.2576